Streptomycin biosynthesis in Campylobacter jejuni subsp. jejuni 81116
Subsystem of 407148.6 (emmamglass/Bacterial_Pathogens_GENRE_Database), a genome-scale metabolic model of Campylobacter jejuni subsp. jejuni 81116. It holds 5 reactions and 5 genes.
The model file names no subsystems; reactions are grouped by the subsystem or pathway that their identifiers have in BiGG, VMH, KEGG or MetaCyc, so a group may be only a fragment of its pathway.
Gene identifiers with a prefix, such as cju:C8J_1076, appear to be sequence matches in KEGG and can belong to other species.

reaction | equation | compartment | EC | gene rule | PMID
Dttp:Alpha-D-Glucose-1-Phosphate Thymidylyltransferase | Glucose-1-phosphate + TTP ⇌ PPi + dTDPglucose | cytosol | 2.7.7.24 | cju:C8J_1076 | -
Dtdp-Glucose 4,6-Dehydratase | dTDPglucose → H2O + dTDP-4-oxo-6-deoxy-D-glucose | cytosol | 4.2.1.46 | cju:C8J_1077 | -
dTDP-4-dehydro-6-deoxy-D-glucose 3,5-epimerase | dTDP-4-oxo-6-deoxy-D-glucose ⇌ dTDP-4-oxo-L-rhamnose | cytosol | 5.1.3.13 | ppun:PP4_39930 | -
Myo-Inositol-1(Or 4)-Monophosphatase | Inositol 3-phosphate + H2O → Phosphate + L-Inositol | cytosol | 3.1.3.25 | cjj:CJJ81176_0163 | -
myo-Inositol:NAD+ 2-oxidoreductase | NAD + L-Inositol ⇌ 2-Inosose + NADH + H+ | cytosol | 1.1.1.18 | cspf:CSF_1180 | -

Genes: ppun:PP4_39930, cju:C8J_1076, cju:C8J_1077, cjj:CJJ81176_0163, cspf:CSF_1180